One subsystem of SRR9275431.asm1 (Gibbons-Lab/2021_microbiome_course_data), a genome-scale metabolic model of an organism or community that the file does not name: 7 reactions and 7 genes.
The model file names no subsystems; reactions are grouped by the subsystem or pathway that their identifiers have in BiGG, VMH, KEGG or MetaCyc, so a group may be only a fragment of its pathway.

reaction | equation | compartment | EC | gene rule | PMID
Adenylate kinase (d form) | DAMP + DATP ⇌ 2 DADP | cytosol | - | k141_2_189 | -
3'-Phospho-5'-adenylyl sulfate 3'-phosphohydrolase | H2O + 3'-Phosphoadenylyl sulfate → Adenosine 5'-phosphosulfate + Phosphate | cytosol | 3.1.3.7 | k141_100_13 | -
Adenylate kinase | CMP + CTP ⇌ 2 CDP | cytosol | - | k141_2_189 | -
Adenylate kinase | CTP + DCMP ⇌ CDP + DCDP | cytosol | - | k141_2_189 | -
Nucleoside-diphosphatase (dUDP) | DUDP + H2O → DUMP + H+ + Phosphate | cytosol | 3.6.1.23 | k141_17_178 | -
Nucleoside-diphosphate kinase (ATP dIDP) | ATP + DIDP; 2'-deoxyinosine-5'-diphosphate(3-) ⇌ ADP + DITP(4-) | cytosol | 2.7.4.6 | k141_12_9 or k141_2_189 | -
Sulfate adenylyltransferase | ATP + H+ + Sulfate → Adenosine 5'-phosphosulfate + Diphosphate | cytosol | 2.7.7.4 | k141_100_15 or (k141_100_16 and k141_100_17) | -

Subsystem: Nucleotides